One subsystem of KBase model GCF_000192865.1, a genome-scale metabolic model of Marinomonas mediterranea MMB-1: 12 reactions and 8 genes.
The model file names no subsystems; reactions are grouped by the subsystem or pathway that their identifiers have in BiGG, VMH, KEGG or MetaCyc, so a group may be only a fragment of its pathway.

reaction | equation | compartment | EC | gene rule | PMID
dimethyallyl diphosphate:NADP+ oxidoreductase | NADPH + H+ + 1-Hydroxy-2-methyl-2-butenyl 4-diphosphate => H2O + NADP + DMAPP | cytosol | 1.17.1.2 | MARME_RS01515 | -
Dimethylallyl-diphosphate:isopentenyl-diphosphate | Isopentenyldiphosphate + DMAPP => PPi + H+ + Geranyldiphosphate | cytosol | 2.5.1.1 | MARME_RS05080 and MARME_RS01455 | -
Geranyl-diphosphate:isopentenyl-diphosphate geranyltrans-transferase | Isopentenyldiphosphate + Geranyldiphosphate => PPi + H+ + Farnesyldiphosphate | cytosol | 2.5.1.10 | MARME_RS05080 and MARME_RS01455 | -
trans,trans-Farnesyl-diphosphate:isopentenyl-diphosphate farnesyltranstransferase | Isopentenyldiphosphate + Farnesyldiphosphate => PPi + H+ + Geranylgeranyl diphosphate | cytosol | 2.5.1.29 | MARME_RS01455 | -
Undecaprenyl diphosphate synthase | 8 Isopentenyldiphosphate + Farnesyldiphosphate <=> 8 PPi + 8 H+ + Bactoprenyl diphosphate | cytosol | 2.5.1.31 | MARME_RS05800 | -
1-Deoxy-D-xylulose-5-phosphate isomeroreductase | NADP + 2-C-methyl-D-erythritol4-phosphate <=> NADPH + H+ + 1-deoxy-D-xylulose5-phosphate | cytosol | 1.1.1.267 | MARME_RS05810 | -
1-hydroxy-2-methyl-2-(E)-butenyl 4-diphosphate reductase (dmpp) | NADH + H+ + 1-Hydroxy-2-methyl-2-butenyl 4-diphosphate => H2O + NAD + DMAPP | cytosol | 1.17.1.2 | MARME_RS01515 | -
isopentenyl-diphosphate:NAD+ oxidoreductase | NADH + H+ + 1-Hydroxy-2-methyl-2-butenyl 4-diphosphate => H2O + NAD + Isopentenyldiphosphate | cytosol | 1.17.1.2 | MARME_RS01515 | -
CTP: 2-C-Methyl-D-erythritol 4-phosphate cytidylyltransferase | CTP + 2-C-methyl-D-erythritol4-phosphate <=> PPi + 4--cytidine5-diphospho-2-C-methyl-D-erythritol | cytosol | 2.7.7.60 | MARME_RS05945 | -
ATP:4-(Cytidine 5'-diphospho)-2-C-methyl-D-erythritol 2-phosphotransferase | ATP + 4--cytidine5-diphospho-2-C-methyl-D-erythritol <=> ADP + H+ + 2-phospho-4--cytidine5-diphospho-2-C-methyl-D-erythritol | cytosol | 2.7.1.148 | MARME_RS14890 | -
2-Phospho-4-(cytidine 5'-diphospho)-2-C-methyl-D-erythritol CMP-lyase (cyclizing) | 2-phospho-4--cytidine5-diphospho-2-C-methyl-D-erythritol <=> CMP + 2-C-methyl-D-erythritol2-4-cyclodiphosphate | cytosol | 4.6.1.12 | MARME_RS05950 | -
isopentenyl-diphosphate:NAD(P)+ oxidoreductase | NADPH + H+ + 1-Hydroxy-2-methyl-2-butenyl 4-diphosphate => H2O + NADP + Isopentenyldiphosphate | cytosol | 1.17.1.2 | MARME_RS01515 | -

Subsystem: Terpenoid backbone biosynthesis